One subsystem of SRR22360818_bin.16 (ParkinsonLab/Chicken_microbiome), a genome-scale metabolic model of an organism or community that the file does not name: 30 reactions and 1 gene.

reaction | equation | compartment | EC | gene rule | PMID
Galactosylglycerol galactohydrolase | H2O + Galactosylglycerol -> Galactose + Glycerol | cytosol | 3.2.1.22 | k141_10318_27551_29440 | -
3-O-alpha-D-Galactosyl-1D-myo-inositol galactohydrolase | H2O + Galactinol -> Galactose + L-Inositol | cytosol | 3.2.1.22 | k141_10318_27551_29440 | -
Epimelibiose galactohydrolase | H2O + Epimelibiose -> Galactose + D-Mannose | cytosol | 3.2.1.22 | k141_10318_27551_29440 | -
Melibiitol galactohydrolase | H2O + Melibiitol -> Galactose + Sorbitol | cytosol | 3.2.1.22 | k141_10318_27551_29440 | -
a-galactosidase (stachyose) | H2O + Stachyose -> Galactose + Melitose | cytosol | 3.2.1.22 | k141_10318_27551_29440 | -
Raffinose galactohydrolase | H2O + Melitose -> Sucrose + Galactose | cytosol | 3.2.1.22 | k141_10318_27551_29440 | -
Raffinose galactohydrolase | H2O + Melitose -> Sucrose + beta D-Galactose | cytosol | 3.2.1.22 | k141_10318_27551_29440 | -
Raffinose galactohydrolase | H2O + Melitose -> Sucrose + alpha-D-Galactose | cytosol | 3.2.1.22 | k141_10318_27551_29440 | -
alpha-galactosidase, putative / melibiase, putative / alpha-D-galactoside galactohydrolase, putative | H2O + Digalactosylceramide <-> Galactose + Cerebroside | cytosol | 3.2.1.22 | k141_10318_27551_29440 | -
alpha-galactosidase, putative / melibiase, putative / alpha-D-galactoside galactohydrolase, putative | H2O + DGDG <-> Galactose + MGDG | cytosol | 3.2.1.22 | k141_10318_27551_29440 | -
rxn03838 | H2O + Manninotriose -> Melibiose + Galactose | cytosol | 3.2.1.22 | k141_10318_27551_29440 | -
melibiose galactohydrolase | H2O + Melibiose -> D-Glucose + Galactose | cytosol | 3.2.1.22 | k141_10318_27551_29440 | -
alpha-D-galactosidase | H2O + Melibiose -> beta-D-Glucose + alpha-D-Galactose | cytosol | 3.2.1.22 | k141_10318_27551_29440 | -
melibiose galactohydrolase | H2O + Melibiose -> ALPHA-D-GLUCOSE + alpha-D-Galactose | cytosol | 3.2.1.22 | k141_10318_27551_29440 | -
Digalactosylceramide galactohydrolase | H2O + Digalactosylceramide -> Galactose + Cerebroside | cytosol | 3.2.1.22 | k141_10318_27551_29440 | -
Digalactosyl-diacylglycerol galactohydrolase | H2O + DGDG -> Galactose + MGDG | cytosol | 3.2.1.22 | k141_10318_27551_29440 | -
Galactosylglycerol galactohydrolase | H2O + Galactosylglycerol -> Glycerol + beta D-Galactose | cytosol | 3.2.1.22 | k141_10318_27551_29440 | -
Galactosylglycerol galactohydrolase | H2O + Galactosylglycerol -> Glycerol + alpha-D-Galactose | cytosol | 3.2.1.22 | k141_10318_27551_29440 | -
1-alpha-D-Galactosyl-myo-inositol galactohydrolase | H2O + Galactinol -> L-Inositol + beta D-Galactose | cytosol | 3.2.1.22 | k141_10318_27551_29440 | -
1-alpha-D-Galactosyl-myo-inositol galactohydrolase | H2O + Galactinol -> L-Inositol + alpha-D-Galactose | cytosol | 3.2.1.22 | k141_10318_27551_29440 | -
Epimelibiose galactohydrolase | H2O + Epimelibiose -> alpha-D-Galactose + ALPHA-D-MANNOSE | cytosol | 3.2.1.22 | k141_10318_27551_29440 | -
Melibiitol galactohydrolase | H2O + Melibiitol -> Sorbitol + beta D-Galactose | cytosol | 3.2.1.22 | k141_10318_27551_29440 | -
Melibiitol galactohydrolase | H2O + Melibiitol -> Sorbitol + alpha-D-Galactose | cytosol | 3.2.1.22 | k141_10318_27551_29440 | -
R03634 | H2O + Stachyose -> Melitose + beta D-Galactose | cytosol | 3.2.1.22 | k141_10318_27551_29440 | -
R03634 | H2O + Stachyose -> Melitose + alpha-D-Galactose | cytosol | 3.2.1.22 | k141_10318_27551_29440 | -
Digalactosylceramide galactohydrolase | H2O + Digalactosylceramide -> Cerebroside + beta D-Galactose | cytosol | 3.2.1.22 | k141_10318_27551_29440 | -
Digalactosylceramide galactohydrolase | H2O + Digalactosylceramide -> Cerebroside + alpha-D-Galactose | cytosol | 3.2.1.22 | k141_10318_27551_29440 | -
Digalactosyl-diacylglycerol galactohydrolase | H2O + 2,3-Di-O-acyl-1-O-(6-O-alpha-D-galactosyl-beta-D-galactosyl)-D- glycerol -> MGDG + beta D-Galactose | cytosol | 3.2.1.22 | k141_10318_27551_29440 | -
Digalactosyl-diacylglycerol galactohydrolase | H2O + 2,3-Di-O-acyl-1-O-(6-O-alpha-D-galactosyl-beta-D-galactosyl)-D- glycerol -> MGDG + alpha-D-Galactose | cytosol | 3.2.1.22 | k141_10318_27551_29440 | -
R05549 | H2O + Manninotriose -> Melibiose + alpha-D-Galactose | cytosol | 3.2.1.22 | k141_10318_27551_29440 | -

Subsystem: Dummy subsystem